Glyoxylate and dicarboxylate metabolism - Chlamydia trachomatis C/TW-3
KEGG pathway ctct00630
Organism: Chlamydia trachomatis C/TW-3 (Prokaryotes > Bacteria > Chlamydiota > Chlamydia)
The steps and any description are KEGG's general ones. This genome's genes are matched to them by orthology.
Class: Metabolism > Carbohydrate metabolism

Reactions
  Glycine => L-Serine. 5,10-Methylenetetrahydrofolate + Glycine + H2O <=> Tetrahydrofolate + L-Serine (R00945, EC 2.1.2.1). Catalysed by glycine hydroxymethyltransferase: CTW3_02370.
  Glycine => Ammonia. Glycine + Tetrahydrofolate + NAD+ <=> 5,10-Methylenetetrahydrofolate + Ammonia + CO2 + NADH + H+ (R01221, EC 1.4.1.27). Catalysed by dihydrolipoyl dehydrogenase: CTW3_03085; glycine cleavage system H protein: CTW3_01520.
  (S)-Malate <=> Oxaloacetate. (S)-Malate + NAD+ <=> Oxaloacetate + NADH + H+ (R00342, EC 1.1.1.37). Catalysed by malate dehydrogenase: CTW3_02055.
